Pathway: Inositol phosphate metabolism - Ehrlichia chaffeensis Jax
KEGG pathway echj00562
Organism: Ehrlichia chaffeensis Jax (Prokaryotes > Bacteria > Alphaproteobacteria > Ehrlichia)
Derived from the reference map by orthology, which does not show that the pathway is active here.
Class: Metabolism > Carbohydrate metabolism

Reactions
1D-myo-Inositol 3-phosphate => myo-Inositol. 1D-myo-Inositol 3-phosphate + H2O <=> myo-Inositol + Orthophosphate (R01187, EC 3.1.3.25). Catalysed by myo-inositol-1(or 4)-monophosphatase: ECHJAX_0367.
Inositol 1-phosphate => myo-Inositol. Inositol 1-phosphate + H2O <=> myo-Inositol + Orthophosphate (R01185, EC 3.1.3.25). Catalysed by myo-inositol-1(or 4)-monophosphatase: ECHJAX_0367.
Glycerone phosphate => D-Glyceraldehyde 3-phosphate. D-Glyceraldehyde 3-phosphate <=> Glycerone phosphate (R01015, EC 5.3.1.1). Catalysed by triosephosphate isomerase (TIM): tpiA (ECHJAX_0487).
myo-Inositol 4-phosphate => myo-Inositol. myo-Inositol 4-phosphate + H2O <=> myo-Inositol + Orthophosphate (R01186, EC 3.1.3.25). Catalysed by myo-inositol-1(or 4)-monophosphatase: ECHJAX_0367.

Compounds on the reference map, across all species
Acetyl-CoA; D-Glucose 6-phosphate; Glycerone phosphate; D-Glyceraldehyde 3-phosphate; myo-Inositol; D-Glucuronate; 3-Oxopropanoate; D-Tagaturonate; 1,2-Diacyl-sn-glycerol; 2,4,6/3,5-Pentahydroxycyclohexanone; Inositol 1-phosphate; 1-Phosphatidyl-D-myo-inositol; Phytic acid; 1D-myo-Inositol 1,4-bisphosphate; 1D-myo-Inositol 1,3,4-trisphosphate; D-myo-Inositol 1,4,5-trisphosphate; 1D-myo-Inositol 1,3,4,5-tetrakisphosphate; 1-Phosphatidyl-1D-myo-inositol 4-phosphate; 1D-myo-Inositol 1,3,4,5,6-pentakisphosphate; myo-Inositol 4-phosphate; D-Bornesitol; L-Bornesitol; 1D-myo-Inositol 3-phosphate; D-myo-Inositol 1,3-bisphosphate; D-myo-Inositol 3,4-bisphosphate; 3D-3,5/4-Trihydroxycyclohexane-1,2-dione; 1D-myo-Inositol 1,3,4,6-tetrakisphosphate; 1D-myo-Inositol 3,4,5,6-tetrakisphosphate; 1-Phosphatidyl-1D-myo-inositol 3-phosphate; D-myo-Inositol 1,2,4,5,6-pentakisphosphate; Inositol 1,2,3,5,6-pentakisphosphate; 1-Phosphatidyl-D-myo-inositol 4,5-bisphosphate; Phosphatidylinositol-3,4,5-trisphosphate; scyllo-Inositol; 2-Deoxy-5-keto-D-gluconic acid; 2-Deoxy-5-keto-D-gluconic acid 6-phosphate; 1-Phosphatidyl-1D-myo-inositol 3,4-bisphosphate; 1D-myo-Inositol 1,4,5,6-tetrakisphosphate; 1-Phosphatidyl-1D-myo-inositol 3,5-bisphosphate; 1-Phosphatidyl-1D-myo-inositol 5-phosphate; 5-Deoxy-D-glucuronate; CDP-1L-myo-inositol; Bis(1L-myo-inositol)-3,1'-phosphate 1-phosphate; 1D-chiro-Inositol; 1-Keto-D-chiro-inositol; 3-Dehydro-scyllo-inosose; 5-Dehydro-L-gluconate

Related pathways
Glycolysis / Gluconeogenesis; Citrate cycle (TCA cycle); Glycerophospholipid metabolism
